A KEGG organism pathway
Organism: Kosakonia sacchari (Prokaryotes > Bacteria > Enterobacteria > Kosakonia)
Projected from a reference pathway through KEGG orthologs, so not all of it need apply to this organism.

[Reaction sequence 1]
1. Acetyl-[acyl-carrier protein] + Malonyl-[acyl-carrier protein] => Acetoacetyl-[acp]. Acetyl-[acyl-carrier protein] + Malonyl-[acyl-carrier protein] <=> Acetoacetyl-[acp] + CO2 + Acyl-carrier protein (R04355, EC 2.3.1.179, 2.3.1.41). Catalysed by 3-oxoacyl-[acyl-carrier-protein] synthase I: C813_22945; 3-oxoacyl-[acyl-carrier-protein] synthase II: C813_05575, C813_10750.
2. Acetoacetyl-[acp] => (3R)-3-Hydroxybutanoyl-[acyl-carrier protein]. (3R)-3-Hydroxybutanoyl-[acyl-carrier protein] + NADP+ <=> Acetoacetyl-[acp] + NADPH + H+ (R04533, EC 1.1.1.100). Catalysed by 3-oxoacyl-[acyl-carrier protein] reductase: fabG (C813_05590), C813_06045, C813_06525, C813_08835.
3. (3R)-3-Hydroxybutanoyl-[acyl-carrier protein] => But-2-enoyl-[acyl-carrier protein]. (3R)-3-Hydroxybutanoyl-[acyl-carrier protein] <=> But-2-enoyl-[acyl-carrier protein] + H2O (R04428, EC 4.2.1.59). Catalysed by 3-hydroxyacyl-[acyl-carrier protein] dehydratase / trans-2-decenoyl-[acyl-carrier protein] isomerase: C813_06640; 3-hydroxyacyl-[acyl-carrier-protein] dehydratase: C813_10890.
4. But-2-enoyl-[acyl-carrier protein] => Butyryl-[acp]. Butyryl-[acp] + NAD+ <=> But-2-enoyl-[acyl-carrier protein] + NADH + H+ (R04429, EC 1.3.1.9). Catalysed by enoyl-[acyl-carrier protein] reductase I: C813_02550; enoyl-[acyl-carrier protein] reductase / trans-2-enoyl-CoA reductase (NAD+): C813_04360. Alternatively: Butyryl-[acp] + NADP+ <=> But-2-enoyl-[acyl-carrier protein] + NADPH + H+ (R04430, EC 1.3.1.10). Catalysed by enoyl-[acyl-carrier protein] reductase I: C813_02550.
5. Butyryl-[acp] + Malonyl-[acyl-carrier protein] => 3-Oxohexanoyl-[acp]. Butyryl-[acp] + Malonyl-[acyl-carrier protein] <=> 3-Oxohexanoyl-[acp] + CO2 + Acyl-carrier protein (R04952, EC 2.3.1.179, 2.3.1.41). Catalysed by 3-oxoacyl-[acyl-carrier-protein] synthase I: C813_22945; 3-oxoacyl-[acyl-carrier-protein] synthase II: C813_05575, C813_10750.
6. 3-Oxohexanoyl-[acp] => (3R)-3-Hydroxyhexanoyl-[acyl-carrier protein]. (3R)-3-Hydroxyhexanoyl-[acyl-carrier protein] + NADP+ <=> 3-Oxohexanoyl-[acp] + NADPH + H+ (R04953, EC 1.1.1.100). Catalysed by 3-oxoacyl-[acyl-carrier protein] reductase: fabG, C813_06045, C813_06525, C813_08835.
7. (3R)-3-Hydroxyhexanoyl-[acyl-carrier protein] => trans-Hex-2-enoyl-[acp]. (3R)-3-Hydroxyhexanoyl-[acyl-carrier protein] <=> trans-Hex-2-enoyl-[acp] + H2O (R04954, EC 4.2.1.59). Catalysed by 3-hydroxyacyl-[acyl-carrier protein] dehydratase / trans-2-decenoyl-[acyl-carrier protein] isomerase: C813_06640; 3-hydroxyacyl-[acyl-carrier-protein] dehydratase: C813_10890.
8. trans-Hex-2-enoyl-[acp] => Hexanoyl-[acp]. Hexanoyl-[acp] + NAD+ <=> trans-Hex-2-enoyl-[acp] + NADH + H+ (R04955, EC 1.3.1.9). Catalysed by enoyl-[acyl-carrier protein] reductase I: C813_02550; enoyl-[acyl-carrier protein] reductase / trans-2-enoyl-CoA reductase (NAD+): C813_04360. Alternatively: Hexanoyl-[acp] + NADP+ <=> trans-Hex-2-enoyl-[acp] + NADPH + H+ (R04956, EC 1.3.1.10). Catalysed by enoyl-[acyl-carrier protein] reductase I: C813_02550.
9. Hexanoyl-[acp] + Malonyl-[acyl-carrier protein] => 3-Oxooctanoyl-[acp]. Hexanoyl-[acp] + Malonyl-[acyl-carrier protein] <=> 3-Oxooctanoyl-[acp] + CO2 + Acyl-carrier protein (R04957, EC 2.3.1.179, 2.3.1.41). Catalysed by 3-oxoacyl-[acyl-carrier-protein] synthase I: C813_22945; 3-oxoacyl-[acyl-carrier-protein] synthase II: C813_05575, C813_10750.
10. 3-Oxooctanoyl-[acp] => (3R)-3-Hydroxyoctanoyl-[acyl-carrier protein]. (3R)-3-Hydroxyoctanoyl-[acyl-carrier protein] + NADP+ <=> 3-Oxooctanoyl-[acp] + NADPH + H+ (R04536, EC 1.1.1.100). Catalysed by 3-oxoacyl-[acyl-carrier protein] reductase: fabG, C813_06045, C813_06525, C813_08835.
11. (3R)-3-Hydroxyoctanoyl-[acyl-carrier protein] => trans-Oct-2-enoyl-[acp]. (3R)-3-Hydroxyoctanoyl-[acyl-carrier protein] <=> trans-Oct-2-enoyl-[acp] + H2O (R04537, EC 4.2.1.59). Catalysed by 3-hydroxyacyl-[acyl-carrier protein] dehydratase / trans-2-decenoyl-[acyl-carrier protein] isomerase: C813_06640; 3-hydroxyacyl-[acyl-carrier-protein] dehydratase: C813_10890.
12. trans-Oct-2-enoyl-[acp] => Octanoyl-[acp]. Octanoyl-[acp] + NAD+ <=> trans-Oct-2-enoyl-[acp] + NADH + H+ (R04958, EC 1.3.1.9). Catalysed by enoyl-[acyl-carrier protein] reductase I: C813_02550; enoyl-[acyl-carrier protein] reductase / trans-2-enoyl-CoA reductase (NAD+): C813_04360. Alternatively: Octanoyl-[acp] + NADP+ <=> trans-Oct-2-enoyl-[acp] + NADPH + H+ (R04959, EC 1.3.1.10). Catalysed by enoyl-[acyl-carrier protein] reductase I: C813_02550.
13. Octanoyl-[acp] + Malonyl-[acyl-carrier protein] => 3-Oxodecanoyl-[acp]. Octanoyl-[acp] + Malonyl-[acyl-carrier protein] <=> 3-Oxodecanoyl-[acp] + CO2 + Acyl-carrier protein (R04960, EC 2.3.1.179, 2.3.1.41). Catalysed by 3-oxoacyl-[acyl-carrier-protein] synthase I: C813_22945; 3-oxoacyl-[acyl-carrier-protein] synthase II: C813_05575, C813_10750.
14. 3-Oxodecanoyl-[acp] => (3R)-3-Hydroxydecanoyl-[acyl-carrier protein]. (3R)-3-Hydroxydecanoyl-[acyl-carrier protein] + NADP+ <=> 3-Oxodecanoyl-[acp] + NADPH (R04534, EC 1.1.1.100). Catalysed by 3-oxoacyl-[acyl-carrier protein] reductase: fabG, C813_06045, C813_06525, C813_08835.
15. (3R)-3-Hydroxydecanoyl-[acyl-carrier protein] => trans-Dec-2-enoyl-[acp]. (3R)-3-Hydroxydecanoyl-[acyl-carrier protein] <=> trans-Dec-2-enoyl-[acp] + H2O (R04535, EC 4.2.1.59). Catalysed by 3-hydroxyacyl-[acyl-carrier protein] dehydratase / trans-2-decenoyl-[acyl-carrier protein] isomerase: C813_06640; 3-hydroxyacyl-[acyl-carrier-protein] dehydratase: C813_10890.
16. trans-Dec-2-enoyl-[acp] => Decanoyl-[acp]. Decanoyl-[acp] + NAD+ <=> trans-Dec-2-enoyl-[acp] + NADH + H+ (R04961, EC 1.3.1.9). Catalysed by enoyl-[acyl-carrier protein] reductase I: C813_02550; enoyl-[acyl-carrier protein] reductase / trans-2-enoyl-CoA reductase (NAD+): C813_04360. Alternatively: Decanoyl-[acp] + NADP+ <=> trans-Dec-2-enoyl-[acp] + NADPH + H+ (R04962, EC 1.3.1.10). Catalysed by enoyl-[acyl-carrier protein] reductase I: C813_02550.
17. Decanoyl-[acp] + Malonyl-[acyl-carrier protein] => 3-Oxododecanoyl-[acp]. Decanoyl-[acp] + Malonyl-[acyl-carrier protein] <=> 3-Oxododecanoyl-[acp] + CO2 + Acyl-carrier protein (R04963, EC 2.3.1.179, 2.3.1.41). Catalysed by 3-oxoacyl-[acyl-carrier-protein] synthase I: C813_22945; 3-oxoacyl-[acyl-carrier-protein] synthase II: C813_05575, C813_10750.
18. 3-Oxododecanoyl-[acp] => (3R)-3-Hydroxydodecanoyl-[acyl-carrier protein]. (3R)-3-Hydroxydodecanoyl-[acyl-carrier protein] + NADP+ <=> 3-Oxododecanoyl-[acp] + NADPH + H+ (R04964, EC 1.1.1.100). Catalysed by 3-oxoacyl-[acyl-carrier protein] reductase: fabG, C813_06045, C813_06525, C813_08835.
19. (3R)-3-Hydroxydodecanoyl-[acyl-carrier protein] => trans-Dodec-2-enoyl-[acp]. (3R)-3-Hydroxydodecanoyl-[acyl-carrier protein] <=> trans-Dodec-2-enoyl-[acp] + H2O (R04965, EC 4.2.1.59). Catalysed by 3-hydroxyacyl-[acyl-carrier protein] dehydratase / trans-2-decenoyl-[acyl-carrier protein] isomerase: C813_06640; 3-hydroxyacyl-[acyl-carrier-protein] dehydratase: C813_10890.
20. trans-Dodec-2-enoyl-[acp] => Dodecanoyl-[acyl-carrier protein]. Dodecanoyl-[acyl-carrier protein] + NAD+ <=> trans-Dodec-2-enoyl-[acp] + NADH + H+ (R04724, EC 1.3.1.9). Catalysed by enoyl-[acyl-carrier protein] reductase I: C813_02550; enoyl-[acyl-carrier protein] reductase / trans-2-enoyl-CoA reductase (NAD+): C813_04360. Alternatively: Dodecanoyl-[acyl-carrier protein] + NADP+ <=> trans-Dodec-2-enoyl-[acp] + NADPH + H+ (R04725, EC 1.3.1.10). Catalysed by enoyl-[acyl-carrier protein] reductase I: C813_02550.
21. Dodecanoyl-[acyl-carrier protein] + Malonyl-[acyl-carrier protein] => 3-Oxotetradecanoyl-[acp]. Dodecanoyl-[acyl-carrier protein] + Malonyl-[acyl-carrier protein] <=> 3-Oxotetradecanoyl-[acp] + CO2 + Acyl-carrier protein (R04726, EC 2.3.1.179, 2.3.1.41). Catalysed by 3-oxoacyl-[acyl-carrier-protein] synthase I: C813_22945; 3-oxoacyl-[acyl-carrier-protein] synthase II: C813_05575, C813_10750.
22. 3-Oxotetradecanoyl-[acp] => (3R)-3-Hydroxytetradecanoyl-[acyl-carrier protein]. (3R)-3-Hydroxytetradecanoyl-[acyl-carrier protein] + NADP+ <=> 3-Oxotetradecanoyl-[acp] + NADPH + H+ (R04566, EC 1.1.1.100). Catalysed by 3-oxoacyl-[acyl-carrier protein] reductase: fabG, C813_06045, C813_06525, C813_08835.
23. (3R)-3-Hydroxytetradecanoyl-[acyl-carrier protein] => trans-Tetradec-2-enoyl-[acp]. (3R)-3-Hydroxytetradecanoyl-[acyl-carrier protein] <=> trans-Tetradec-2-enoyl-[acp] + H2O (R04568, EC 4.2.1.59). Catalysed by 3-hydroxyacyl-[acyl-carrier protein] dehydratase / trans-2-decenoyl-[acyl-carrier protein] isomerase: C813_06640; 3-hydroxyacyl-[acyl-carrier-protein] dehydratase: C813_10890.
24. trans-Tetradec-2-enoyl-[acp] => Tetradecanoyl-[acp]. Tetradecanoyl-[acp] + NAD+ <=> trans-Tetradec-2-enoyl-[acp] + NADH + H+ (R04966, EC 1.3.1.9). Catalysed by enoyl-[acyl-carrier protein] reductase I: C813_02550; enoyl-[acyl-carrier protein] reductase / trans-2-enoyl-CoA reductase (NAD+): C813_04360. Alternatively: Tetradecanoyl-[acp] + NADP+ <=> trans-Tetradec-2-enoyl-[acp] + NADPH + H+ (R04967, EC 1.3.1.10). Catalysed by enoyl-[acyl-carrier protein] reductase I: C813_02550.
25. Tetradecanoyl-[acp] + Malonyl-[acyl-carrier protein] => 3-Oxohexadecanoyl-[acp]. Tetradecanoyl-[acp] + Malonyl-[acyl-carrier protein] <=> 3-Oxohexadecanoyl-[acp] + CO2 + Acyl-carrier protein (R04968, EC 2.3.1.179, 2.3.1.41). Catalysed by 3-oxoacyl-[acyl-carrier-protein] synthase I: C813_22945; 3-oxoacyl-[acyl-carrier-protein] synthase II: C813_05575, C813_10750.
26. 3-Oxohexadecanoyl-[acp] => (3R)-3-Hydroxypalmitoyl-[acyl-carrier protein]. (3R)-3-Hydroxypalmitoyl-[acyl-carrier protein] + NADP+ <=> 3-Oxohexadecanoyl-[acp] + NADPH + H+ (R04543, EC 1.1.1.100). Catalysed by 3-oxoacyl-[acyl-carrier protein] reductase: fabG, C813_06045, C813_06525, C813_08835.
27. (3R)-3-Hydroxypalmitoyl-[acyl-carrier protein] => trans-Hexadec-2-enoyl-[acp]. (3R)-3-Hydroxypalmitoyl-[acyl-carrier protein] <=> trans-Hexadec-2-enoyl-[acp] + H2O (R04544, EC 4.2.1.59). Catalysed by 3-hydroxyacyl-[acyl-carrier protein] dehydratase / trans-2-decenoyl-[acyl-carrier protein] isomerase: C813_06640; 3-hydroxyacyl-[acyl-carrier-protein] dehydratase: C813_10890.
28. trans-Hexadec-2-enoyl-[acp] => Hexadecanoyl-[acp]. Hexadecanoyl-[acp] + NAD+ <=> trans-Hexadec-2-enoyl-[acp] + NADH + H+ (R04969, EC 1.3.1.9). Catalysed by enoyl-[acyl-carrier protein] reductase I: C813_02550; enoyl-[acyl-carrier protein] reductase / trans-2-enoyl-CoA reductase (NAD+): C813_04360. Alternatively: Hexadecanoyl-[acp] + NADP+ <=> trans-Hexadec-2-enoyl-[acp] + NADPH + H+ (R04970, EC 1.3.1.10). Catalysed by enoyl-[acyl-carrier protein] reductase I: C813_02550.

[Reaction sequence 2 (genes listed for only part of it)]
1. Palmitoyl-CoA => trans-Hexadec-2-enoyl-CoA. Palmitoyl-CoA + FAD <=> trans-Hexadec-2-enoyl-CoA + FADH2 (R01279, EC 1.3.99.-). Catalysed by acyl-CoA dehydrogenase: fadE (C813_10430).
2. trans-Hexadec-2-enoyl-CoA <=> (S)-3-Hydroxyhexadecanoyl-CoA. (S)-3-Hydroxyhexadecanoyl-CoA <=> trans-Hexadec-2-enoyl-CoA + H2O (R04738, EC 4.2.1.17). Catalysed by 3-hydroxyacyl-CoA dehydrogenase / enoyl-CoA hydratase / 3-hydroxybutyryl-CoA epimerase: C813_26280; 3-hydroxyacyl-CoA dehydrogenase / enoyl-CoA hydratase / 3-hydroxybutyryl-CoA epimerase / enoyl-CoA isomerase: C813_14315.
3. (S)-3-Hydroxyhexadecanoyl-CoA <=> 3-Oxopalmitoyl-CoA. (S)-3-Hydroxyhexadecanoyl-CoA + NAD+ <=> 3-Oxopalmitoyl-CoA + NADH + H+ (R04737, EC 1.1.1.35). Catalysed by 3-hydroxyacyl-CoA dehydrogenase / enoyl-CoA hydratase / 3-hydroxybutyryl-CoA epimerase: C813_26280; 3-hydroxyacyl-CoA dehydrogenase / enoyl-CoA hydratase / 3-hydroxybutyryl-CoA epimerase / enoyl-CoA isomerase: C813_14315.
4. 3-Oxopalmitoyl-CoA <=> Tetradecanoyl-CoA + Acetyl-CoA. Tetradecanoyl-CoA + Acetyl-CoA <=> CoA + 3-Oxopalmitoyl-CoA (R03991, EC 2.3.1.16). Catalysed by acetyl-CoA acyltransferase: fadA (C813_14320), fadI (C813_22890).
5. Tetradecanoyl-CoA => trans-Tetradec-2-enoyl-CoA. Tetradecanoyl-CoA + FAD <=> trans-Tetradec-2-enoyl-CoA + FADH2 (R03990, EC 1.3.99.-). Catalysed by acyl-CoA dehydrogenase: fadE.
6. trans-Tetradec-2-enoyl-CoA <=> (S)-3-Hydroxytetradecanoyl-CoA. (S)-3-Hydroxytetradecanoyl-CoA <=> trans-Tetradec-2-enoyl-CoA + H2O (R04740, EC 4.2.1.17). Catalysed by 3-hydroxyacyl-CoA dehydrogenase / enoyl-CoA hydratase / 3-hydroxybutyryl-CoA epimerase: C813_26280; 3-hydroxyacyl-CoA dehydrogenase / enoyl-CoA hydratase / 3-hydroxybutyryl-CoA epimerase / enoyl-CoA isomerase: C813_14315.
7. (S)-3-Hydroxytetradecanoyl-CoA <=> 3-Oxotetradecanoyl-CoA. (S)-3-Hydroxytetradecanoyl-CoA + NAD+ <=> 3-Oxotetradecanoyl-CoA + NADH (R04739, EC 1.1.1.35). Catalysed by 3-hydroxyacyl-CoA dehydrogenase / enoyl-CoA hydratase / 3-hydroxybutyryl-CoA epimerase: C813_26280; 3-hydroxyacyl-CoA dehydrogenase / enoyl-CoA hydratase / 3-hydroxybutyryl-CoA epimerase / enoyl-CoA isomerase: C813_14315.
8. 3-Oxotetradecanoyl-CoA <=> Lauroyl-CoA + Acetyl-CoA. Lauroyl-CoA + Acetyl-CoA <=> CoA + 3-Oxotetradecanoyl-CoA (R03858, EC 2.3.1.16). Catalysed by acetyl-CoA acyltransferase: fadA, fadI.
9. Lauroyl-CoA => 2-trans-Dodecenoyl-CoA. Lauroyl-CoA + FAD <=> 2-trans-Dodecenoyl-CoA + FADH2 (R03857, EC 1.3.99.-). Catalysed by acyl-CoA dehydrogenase: fadE.
10. 2-trans-Dodecenoyl-CoA <=> (S)-3-Hydroxydodecanoyl-CoA. (S)-3-Hydroxydodecanoyl-CoA <=> 2-trans-Dodecenoyl-CoA + H2O (R04170, EC 4.2.1.17). Catalysed by 3-hydroxyacyl-CoA dehydrogenase / enoyl-CoA hydratase / 3-hydroxybutyryl-CoA epimerase: C813_26280; 3-hydroxyacyl-CoA dehydrogenase / enoyl-CoA hydratase / 3-hydroxybutyryl-CoA epimerase / enoyl-CoA isomerase: C813_14315.
11. (S)-3-Hydroxydodecanoyl-CoA <=> 3-Oxododecanoyl-CoA. (S)-3-Hydroxydodecanoyl-CoA + NAD+ <=> 3-Oxododecanoyl-CoA + NADH + H+ (R04741, EC 1.1.1.35). Catalysed by 3-hydroxyacyl-CoA dehydrogenase / enoyl-CoA hydratase / 3-hydroxybutyryl-CoA epimerase: C813_26280; 3-hydroxyacyl-CoA dehydrogenase / enoyl-CoA hydratase / 3-hydroxybutyryl-CoA epimerase / enoyl-CoA isomerase: C813_14315.
12. 3-Oxododecanoyl-CoA <=> Decanoyl-CoA + Acetyl-CoA. Decanoyl-CoA + Acetyl-CoA <=> CoA + 3-Oxododecanoyl-CoA (R04742, EC 2.3.1.16). Catalysed by acetyl-CoA acyltransferase: fadA, fadI.
13. Decanoyl-CoA => trans-Dec-2-enoyl-CoA. Decanoyl-CoA + FAD <=> trans-Dec-2-enoyl-CoA + FADH2 (R04754, EC 1.3.99.-). Catalysed by acyl-CoA dehydrogenase: fadE.
14. trans-Dec-2-enoyl-CoA <=> (S)-Hydroxydecanoyl-CoA. (S)-Hydroxydecanoyl-CoA <=> trans-Dec-2-enoyl-CoA + H2O (R04744, EC 4.2.1.17). Catalysed by 3-hydroxyacyl-CoA dehydrogenase / enoyl-CoA hydratase / 3-hydroxybutyryl-CoA epimerase: C813_26280; 3-hydroxyacyl-CoA dehydrogenase / enoyl-CoA hydratase / 3-hydroxybutyryl-CoA epimerase / enoyl-CoA isomerase: C813_14315.
15. (S)-Hydroxydecanoyl-CoA <=> 3-Oxodecanoyl-CoA. Reaction R04743. No gene is listed for this step.
16. 3-Oxodecanoyl-CoA <=> Octanoyl-CoA + Acetyl-CoA. Octanoyl-CoA + Acetyl-CoA <=> CoA + 3-Oxodecanoyl-CoA (R03778, EC 2.3.1.16). Catalysed by acetyl-CoA acyltransferase: fadA, fadI.
17. Octanoyl-CoA => trans-Oct-2-enoyl-CoA. Octanoyl-CoA + FAD <=> trans-Oct-2-enoyl-CoA + FADH2 (R03777, EC 1.3.99.-). Catalysed by acyl-CoA dehydrogenase: fadE.
18. trans-Oct-2-enoyl-CoA <=> (S)-3-Hydroxyoctanoyl-CoA. (S)-3-Hydroxyoctanoyl-CoA <=> trans-Oct-2-enoyl-CoA + H2O (R04746, EC 4.2.1.17). Catalysed by 3-hydroxyacyl-CoA dehydrogenase / enoyl-CoA hydratase / 3-hydroxybutyryl-CoA epimerase: C813_26280; 3-hydroxyacyl-CoA dehydrogenase / enoyl-CoA hydratase / 3-hydroxybutyryl-CoA epimerase / enoyl-CoA isomerase: C813_14315.
19. (S)-3-Hydroxyoctanoyl-CoA <=> 3-Oxooctanoyl-CoA. (S)-3-Hydroxyoctanoyl-CoA + NAD+ <=> 3-Oxooctanoyl-CoA + NADH + H+ (R04745, EC 1.1.1.35). Catalysed by 3-hydroxyacyl-CoA dehydrogenase / enoyl-CoA hydratase / 3-hydroxybutyryl-CoA epimerase: C813_26280; 3-hydroxyacyl-CoA dehydrogenase / enoyl-CoA hydratase / 3-hydroxybutyryl-CoA epimerase / enoyl-CoA isomerase: C813_14315.
20. 3-Oxooctanoyl-CoA <=> Hexanoyl-CoA + Acetyl-CoA. Hexanoyl-CoA + Acetyl-CoA <=> CoA + 3-Oxooctanoyl-CoA (R04747, EC 2.3.1.16). Catalysed by acetyl-CoA acyltransferase: fadA, fadI.
21. Hexanoyl-CoA => trans-Hex-2-enoyl-CoA. Hexanoyl-CoA + FAD <=> trans-Hex-2-enoyl-CoA + FADH2 (R04751, EC 1.3.99.-). Catalysed by acyl-CoA dehydrogenase: fadE.
22. trans-Hex-2-enoyl-CoA <=> (S)-Hydroxyhexanoyl-CoA. (S)-Hydroxyhexanoyl-CoA <=> trans-Hex-2-enoyl-CoA + H2O (R04749, EC 4.2.1.17). Catalysed by 3-hydroxyacyl-CoA dehydrogenase / enoyl-CoA hydratase / 3-hydroxybutyryl-CoA epimerase: C813_26280; 3-hydroxyacyl-CoA dehydrogenase / enoyl-CoA hydratase / 3-hydroxybutyryl-CoA epimerase / enoyl-CoA isomerase: C813_14315.
23. (S)-Hydroxyhexanoyl-CoA <=> 3-Oxohexanoyl-CoA. (S)-Hydroxyhexanoyl-CoA + NAD+ <=> 3-Oxohexanoyl-CoA + NADH + H+ (R04748, EC 1.1.1.35). Catalysed by 3-hydroxyacyl-CoA dehydrogenase / enoyl-CoA hydratase / 3-hydroxybutyryl-CoA epimerase: C813_26280; 3-hydroxyacyl-CoA dehydrogenase / enoyl-CoA hydratase / 3-hydroxybutyryl-CoA epimerase / enoyl-CoA isomerase: C813_14315.
24. 3-Oxohexanoyl-CoA <=> Butanoyl-CoA + Acetyl-CoA. Acetyl-CoA + Butanoyl-CoA <=> CoA + 3-Oxohexanoyl-CoA (R01177, EC 2.3.1.16, 2.3.1.9). Catalysed by acetyl-CoA C-acetyltransferase: C813_19850, C813_24620; acetyl-CoA acyltransferase: fadA, fadI.
25. Butanoyl-CoA <=> Crotonoyl-CoA. Butanoyl-CoA + FAD <=> FADH2 + Crotonoyl-CoA (R01175, EC 1.3.99.-). Catalysed by acyl-CoA dehydrogenase: fadE.
26. Crotonoyl-CoA <=> (S)-3-Hydroxybutanoyl-CoA. (S)-3-Hydroxybutanoyl-CoA <=> Crotonoyl-CoA + H2O (R03026, EC 4.2.1.17). Catalysed by 3-hydroxyacyl-CoA dehydrogenase / enoyl-CoA hydratase / 3-hydroxybutyryl-CoA epimerase: C813_26280; 3-hydroxyacyl-CoA dehydrogenase / enoyl-CoA hydratase / 3-hydroxybutyryl-CoA epimerase / enoyl-CoA isomerase: C813_14315.
27. (S)-3-Hydroxybutanoyl-CoA <=> Acetoacetyl-CoA. (S)-3-Hydroxybutanoyl-CoA + NAD+ <=> Acetoacetyl-CoA + NADH + H+ (R01975, EC 1.1.1.35). Catalysed by 3-hydroxyacyl-CoA dehydrogenase / enoyl-CoA hydratase / 3-hydroxybutyryl-CoA epimerase: C813_26280; 3-hydroxyacyl-CoA dehydrogenase / enoyl-CoA hydratase / 3-hydroxybutyryl-CoA epimerase / enoyl-CoA isomerase: C813_14315.
28. Acetoacetyl-CoA <=> Acetyl-CoA. 2 Acetyl-CoA <=> CoA + Acetoacetyl-CoA (R00238, EC 2.3.1.16, 2.3.1.9). Catalysed by acetyl-CoA C-acetyltransferase: C813_19850, C813_24620; acetyl-CoA acyltransferase: fadA, fadI.

[Reaction sequence 3 (genes listed for only part of it)]
1. Acetyl-CoA => Malonyl-CoA. ATP + Acetyl-CoA + HCO3- <=> ADP + Orthophosphate + Malonyl-CoA (R00742, EC 6.4.1.2). Catalysed by acetyl-CoA carboxylase, biotin carboxylase subunit: C813_17870; acetyl-CoA carboxylase carboxyl transferase subunit alpha: C813_10865; acetyl-CoA carboxylase carboxyl transferase subunit beta: C813_22985; acetyl-CoA carboxylase biotin carboxyl carrier protein: C813_17875.
2. Malonyl-CoA => Malonyl-[acyl-carrier protein]. Malonyl-CoA + Acyl-carrier protein <=> CoA + Malonyl-[acyl-carrier protein] (R01626, EC 2.3.1.39). Catalysed by [acyl-carrier-protein] S-malonyltransferase: C813_05595, C813_06465.
3. From the substrate of step 1: Acetyl-CoA => Acetyl-[acyl-carrier protein]. Reaction R01624. No gene is listed for this step.
4. Acetyl-[acyl-carrier protein] + Malonyl-[acyl-carrier protein] => Acetoacetyl-[acp]. Reaction R04355 (C813_22945, C813_05575, C813_10750), as in step 1 of reaction sequence 1.
* Alternative to steps 3-4: Acetyl-CoA + Malonyl-[acyl-carrier protein] => Acetoacetyl-[acp]. Acetyl-CoA + Malonyl-[acyl-carrier protein] <=> Acetoacetyl-[acp] + CoA + CO2 (R10707, EC 2.3.1.180). Catalysed by 3-oxoacyl-[acyl-carrier-protein] synthase III: C813_05600.

[Further reactions]
* Hexadecanoic acid => Palmitoyl-CoA. ATP + Hexadecanoic acid + CoA <=> AMP + Palmitoyl-CoA + Diphosphate (R01280, EC 6.2.1.3). Catalysed by long-chain-fatty-acid---CoA ligase: C813_01310.
* Hexadecanoyl-[acp] => 3-Oxostearoyl-[acp]. Hexadecanoyl-[acp] + Malonyl-[acyl-carrier protein] <=> 3-Oxostearoyl-[acp] + Acyl-carrier protein + CO2 (R07762, EC 2.3.1.179, 2.3.1.41). Catalysed by 3-oxoacyl-[acyl-carrier-protein] synthase I: C813_22945; 3-oxoacyl-[acyl-carrier-protein] synthase II: C813_05575, C813_10750.
* 3-Oxostearoyl-[acp] => (3R)-3-Hydroxyoctadecanoyl-[acyl-carrier protein]. 3-Oxostearoyl-[acp] + NADPH + H+ <=> (3R)-3-Hydroxyoctadecanoyl-[acyl-carrier protein] + NADP+ (R07763, EC 1.1.1.100). Catalysed by 3-oxoacyl-[acyl-carrier protein] reductase: fabG, C813_06045, C813_06525, C813_08835.
* (3R)-3-Hydroxyoctadecanoyl-[acyl-carrier protein] => (2E)-Octadecenoyl-[acp]. (3R)-3-Hydroxyoctadecanoyl-[acyl-carrier protein] <=> (2E)-Octadecenoyl-[acp] + H2O (R07764, EC 2.3.1.-, 4.2.1.-). Catalysed by 3-hydroxyacyl-[acyl-carrier-protein] dehydratase: C813_10890.
* (2E)-Octadecenoyl-[acp] => Octadecanoyl-[acyl-carrier protein]. (2E)-Octadecenoyl-[acp] + NADH + H+ <=> Octadecanoyl-[acyl-carrier protein] + NAD+ (R07765, EC 1.3.1.9). Catalysed by enoyl-[acyl-carrier protein] reductase I: C813_02550.

Name of this pathway: Fatty acid metabolism - Kosakonia sacchari
KEGG pathway ksa01212
Class: Pathway map

[Modules complete in this genome]
* beta-Oxidation, acyl-CoA synthesis (M00086)
* Fatty acid biosynthesis, initiation (M00082)
* Fatty acid biosynthesis, elongation (M00083)
* beta-Oxidation (M00087)
